# beta-Lactam resistance - Bacillus cereus ATCC 14579
KEGG pathway bce01501
Organism: Bacillus cereus ATCC 14579 (Prokaryotes > Bacteria > Bacilli > Bacillus)
Genes are placed on KEGG's reference pathway by orthology. The organism may not use every step.
Class: Human Diseases > Drug resistance: antimicrobial

Interactions and regulation (reference wiring, genes placed by orthology)
Key: -> activation, -| inhibition, => induced expression, =| repressed expression, --- binding, -+- dissociation, ..> indirect effect, -/- lost interaction, ... state change.
BC2473 [penP] -| beta-Lactam antibiotics
beta-Lactam antibiotics -| BC1550 [mrcA]/BC2281 [mrcA]; BC1067 [pbp2A]/BC1455 [pbp2A]; BC1955 [abcA]
beta-Lactam antibiotics -> BC0211 [oppA] group (BC0211 [oppA], BC0215 [oppA], BC1179 [oppA], BC1794 [oppA], BC2026 [oppA], BC2848 [oppA], BC3584 [oppA], BC3585 [oppA], BC3586 [oppA], BC1180 [oppB], BC1181 [oppC], BC1182 [oppD], BC1183 [oppF]) (indirect effect)
beta-Lactam antibiotics -> BC1076 [blaR1]
BC1076 [blaR1] -| BC1075 [blaI]
BC1075 [blaI] =| BC2473 [penP]
BC3440 [bla2] -| beta-Lactam antibiotics

Genes
BC0211: Oligopeptide-binding protein oppA [K15580]
BC0215: Oligopeptide-binding protein oppA [K15580]
BC1179: Oligopeptide-binding protein oppA [K15580]
BC1794: Oligopeptide-binding protein oppA [K15580]
BC2026: Oligopeptide-binding protein oppA [K15580]
BC2848: Oligopeptide-binding protein oppA [K15580]
BC3584: Oligopeptide-binding protein oppA [K15580]
BC3585: Oligopeptide-binding protein oppA [K15580]
BC3586: Oligopeptide-binding protein oppA [K15580]
BC1180: Oligopeptide transport system permease protein oppB [K15581]
BC1181: Oligopeptide transport system permease protein oppC [K15582]
BC1182: Oligopeptide transport ATP-binding protein oppD [K15583]
BC1183: Oligopeptide transport ATP-binding protein oppF [K10823]
BC1076: Methicillin resistance mecR1 protein [K02172]
BC1075: Beta-lactamase repressor [K02171]
BC2473: Beta-lactamase [K17836; EC 3.5.2.6]
BC1955: Multidrug resistance ABC transporter ATP-binding and permease protein [K18104; EC 7.6.2.2]
BC1550: Multimodular transpeptidase-transglycosylase PBP 1A [K05366; EC 2.4.99.28, 3.4.16.4]
BC2281: Multimodular transpeptidase-transglycosylase PBP 1A [K05366; EC 2.4.99.28, 3.4.16.4]
BC1067: Multimodular transpeptidase-transglycosylase PBP 2C [K12555; EC 2.4.99.28, 3.4.16.4]
BC1455: Multimodular transpeptidase-transglycosylase PBP 2A [K12555; EC 2.4.99.28, 3.4.16.4]
BC3440: Beta-lactamase, type II [K17837; EC 3.5.2.6]

Modules complete in this genome
beta-Lactam resistance, Bla system (M00627)
